blankName (saracardoso/Metabolic_Models): Heme synthesis
Organism: Homo sapiens
4 reactions and 2 genes.

reaction | equation | compartment | EC | gene rule | PMID
Protoporphyrinogen Oxidase, Mitochondrial | 3 O2 + 2 protoporphyrinogen IX => 6 H2O + 2 protoporphyrin | mitochondria | 1.3.3.4 | PPOX | 8771201
Ferrochelatase, Mitochondrial | Fe2+ + protoporphyrin => 2 H+ + heme | mitochondria | 4.99.1.1 | FECH | 7983009
Protoporphyrinogen Oxidase (Aerobic) | 1.5 O2 + protoporphyrinogen IX => 3 H2O + protoporphyrin | cytosol | - | - | 21749716 Closed in the default model.
Ferrochelatase, Cytosol | Fe2+ + protoporphyrin => 2 H+ + heme | cytosol | - | - | 21749716

Genes: FECH, PPOX